1267754.3 (emmamglass/PATHGENN): Nicotinate and nicotinamide metabolism
Organism: Corynebacterium urealyticum DSM 7111
21 reactions and 20 genes.
The model file names no subsystems; reactions are grouped by the subsystem or pathway that their identifiers have in BiGG, VMH, KEGG or MetaCyc, so a group may be only a fragment of its pathway.
The model names genes by KEGG entries, such as ldn:H9L06_04415. These are probably homologs, not this organism's own genes.

1. L-aspartate:NADP+ oxidoreductase (deaminating) (rxn05117_c), EC 1.4.1.21
   L-Aspartate + NADP ⇌ Iminoaspartate + NADPH + H+  (cytosol)
   Genes: ldn:H9L06_04415

2. L-aspartate:NAD+ oxidoreductase (deaminating) (rxn05119_c), EC 1.4.1.21
   NAD + L-Aspartate ⇌ NADH + H+ + Iminoaspartate  (cytosol)
   Genes: ldn:H9L06_04415

3. Quinolinate Synthase (rxn20661_c), EC 2.5.1.72
   Glycerone-phosphate + Iminoaspartate → 2 H2O + Phosphate + H+ + Quinolinate  (cytosol)
   Genes: cur:cu0073

4. Glycerone Phosphate:Iminosuccinate Alkyltransferase (Cyclizing) (rxn02988_c), EC 2.5.1.72
   2 H2O + Phosphate + H+ + Quinolinate → Glycerone-phosphate + Iminoaspartate  (cytosol)

5. Rxnbwi-19.X (rxn38696_c), EC 2.7.1.23
   ATP + NAD ⇌ NADP + ADP + H+  (cytosol)
   Genes: actn:L083_6440 or cur:cu1096

6. NAD diphosphatase (rxn38181_c), EC 3.6.1.22, 3.6.1.9
   H2O + NAD → AMP + 2 H+ + Nicotinamide ribonucleotide  (cytosol)
   Genes: mpa:MAP_3299c

7. Atp:Nicotinamide-Nucleotide Adenylyltransferase, Nucleus (rxn35311_c), EC 2.7.7.1, 2.7.7.18
   Nicotinamide ribonucleotide + ATP ⇌ NAD + PPi  (cytosol)
   Genes: mul:MUL_3692 or cua:CU7111_1343

8. Nicotinamide ribonucleotide phosphohydrolase (rxn30860_c), EC 3.1.3.5
   H2O + Nicotinamide ribonucleotide ⇌ Phosphate + N-Ribosylnicotinamide  (cytosol)
   Genes: bln:Blon_2163 or bana:BARAN1_0251

9. N-ribosylnicotinamide ribohydrolase (rxn15165_c), EC 3.2.2.-, 3.2.2.1
   N-Ribosylnicotinamide + H2O → beta-D-Ribofuranose + H+ + Nicotinamide  (cytosol)
   Genes: cua:CU7111_1706 or cua:CU7111_1922

10. Nicotinamidase (rxn38280_c), EC 3.5.1.19, 3.5.1.4
   Nicotinamide + H2O ⇌ Niacin + NH3  (cytosol)
   Genes: cua:CU7111_0597

11. Nicotinate Phosphoribosyltransferase (rxn31946_c), EC 2.4.2.11
   Nicotinate ribonucleotide + PPi ⇌ PRPP + Niacin  (cytosol)
   Genes: cua:CU7111_1424 or aaxa:NCTC10138_01451

12. Nicotinate D-ribonucleoside:orthophosphate ribosyltransferase (rxn01647_c), EC 2.4.2.1
   Nicotinate D-ribonucleoside + Phosphate ⇌ H+ + Niacin + Ribose 1-phosphate  (cytosol)
   Genes: cur:cu0441

13. N-Ribosylnicotinamide:orthophosphate ribosyltransferase (rxn01646_c), EC 2.4.2.1
   Phosphate + N-Ribosylnicotinamide ⇌ H+ + Nicotinamide + Ribose 1-phosphate  (cytosol)
   Genes: cur:cu0441

14. Nicotinamide-D-ribonucleotide amidohydrolase (rxn01669_c), EC 3.5.1.42
   H2O + Nicotinamide ribonucleotide ⇌ NH3 + Nicotinate ribonucleotide  (cytosol)
   Genes: cua:CU7111_0853

15. Atp:Nicotinamide-Nucleotide Adenylyltransferase, Nucleus (rxn35310_c), EC 2.7.7.1, 2.7.7.18
   ATP + Nicotinate ribonucleotide → Deamido-NAD + PPi  (cytosol)
   Genes: mul:MUL_3692 or cua:CU7111_1343

16. Nad(+) Synthetase (rxn32216_c), EC 6.3.1.5, 6.3.5.1
   ATP + NH3 + Deamido-NAD → NAD + PPi + AMP + 2 H+  (cytosol)
   Genes: cua:CU7111_1437

17. Deamino-NAD+ nucleotidohydrolase (rxn02154_c), EC 3.6.1.22, 3.6.1.9
   H2O + Deamido-NAD ⇌ AMP + 2 H+ + Nicotinate ribonucleotide  (cytosol)
   Genes: mpa:MAP_3299c

18. Nicotinate D-ribonucleotide phosphohydrolase (rxn02400_c), EC 3.1.3.5
   H2O + Nicotinate ribonucleotide → Phosphate + Nicotinate D-ribonucleoside  (cytosol)
   Genes: bln:Blon_2163 or bana:BARAN1_0251

19. Nicotinate-Nucleotide:Pyrophosphate Phosphoribosyltransferase (Carboxylating) (rxn02402_c), EC 2.4.2.19
   CO2 + PPi + Nicotinate ribonucleotide → H+ + PRPP + Quinolinate  (cytosol)

20. Nad(P)(+) Transhydrogenase (B-Specific) (rxn32580_c), EC 1.6.1.1, 1.6.1.2, 1.6.1.3
   NAD + NADPH ⇌ NADH + NADP  (cytosol)
   Genes: cur:cu1514 or cur:cu1513

21. L-Aspartate Oxidase (rxn20003_c), EC 1.4.3.16
   O2 + L-Aspartate → H2O2 + Iminoaspartate  (cytosol)
   Genes: cur:cu0074